Pathway: Folate biosynthesis - Clostridium botulinum E3
KEGG pathway cbt00790
Organism: Clostridium botulinum E3 (Prokaryotes > Bacteria > Clostridia > Clostridium)
Genes are placed on KEGG's reference pathway by orthology. The organism may not use every step.
Class: Metabolism > Metabolism of cofactors and vitamins

## Reactions
- Dihydropteroate => Dihydrofolate. ATP + Dihydropteroate + L-Glutamate <=> ADP + Orthophosphate + Dihydrofolate (R02237, EC 6.3.2.12, 6.3.2.17). Catalysed by dihydrofolate synthase / folylpolyglutamate synthase: CLH_2272.
- Dihydrofolate <=> Tetrahydrofolate. Tetrahydrofolate + NAD+ <=> Dihydrofolate + NADH + H+ (R00936, EC 1.5.1.3). Catalysed by dihydrofolate reductase: folA (CLH_3228).
- Dihydrofolate <=> Tetrahydrofolate. Tetrahydrofolate + NADP+ <=> Dihydrofolate + NADPH + H+ (R00939, EC 1.5.1.3). Catalysed by dihydrofolate reductase: folA.
- GTP => 2,5-Diamino-6-(5-phospho-D-ribosylamino)pyrimidin-4(3H)-one. GTP + 4 H2O <=> Formate + 2,5-Diamino-6-(5-phospho-D-ribosylamino)pyrimidin-4(3H)-one + 2 Orthophosphate (R00425, EC 3.5.4.25). Catalysed by 3,4-dihydroxy 2-butanone 4-phosphate synthase / GTP cyclohydrolase II: CLH_1248.
- GTP => (8S)-3',8-Cyclo-7,8-dihydroguanosine 5'-triphosphate. GTP + S-Adenosyl-L-methionine + Reduced acceptor <=> (8S)-3',8-Cyclo-7,8-dihydroguanosine 5'-triphosphate + 5'-Deoxyadenosine + L-Methionine + Acceptor (R09394, EC 4.1.99.22). Catalysed by GTP 3',8-cyclase: moaA (CLH_1101).
- (8S)-3',8-Cyclo-7,8-dihydroguanosine 5'-triphosphate => Precursor Z. (8S)-3',8-Cyclo-7,8-dihydroguanosine 5'-triphosphate + H2O <=> Precursor Z + Diphosphate (R11372, EC 4.6.1.17). Catalysed by cyclic pyranopterin monophosphate synthase: moaC (CLH_1100).
- 4-(beta-D-Ribofuranosyl)aniline 5'-phosphate + 6-Hydroxymethyl-7,8-dihydropterin diphosphate => N-[(7,8-Dihydropterin-6-yl)methyl]-4-(beta-D-ribofuranosyl)aniline 5'-phosphate. 6-Hydroxymethyl-7,8-dihydropterin diphosphate + 4-(beta-D-Ribofuranosyl)aniline 5'-phosphate <=> N-[(7,8-Dihydropterin-6-yl)methyl]-4-(beta-D-ribofuranosyl)aniline 5'-phosphate + Diphosphate (R10339, EC 2.5.1.105). Catalysed by 7,8-dihydropterin-6-yl-methyl-4-(beta-D-ribofuranosyl)aminobenzene 5'-phosphate synthase: CLH_2702.
- Dihydrofolate <=> Folate. Dihydrofolate + NAD+ <=> Folate + NADH + H+ (R02235, EC 1.5.1.3). Catalysed by dihydrofolate reductase: folA.
- Folate => Tetrahydrofolate. Tetrahydrofolate + 2 NAD+ <=> Folate + 2 NADH + 2 H+ (R00937, EC 1.5.1.3). Catalysed by dihydrofolate reductase: folA.
- Tetrahydrofolate <=> THF-L-glutamate. ATP + Tetrahydrofolate + L-Glutamate <=> ADP + Orthophosphate + THF-L-glutamate (R00942, EC 6.3.2.17). Catalysed by dihydrofolate synthase / folylpolyglutamate synthase: CLH_2272.
- Folate => Tetrahydrofolate. Tetrahydrofolate + 2 NADP+ <=> Folate + 2 NADPH + 2 H+ (R00940, EC 1.5.1.3). Catalysed by dihydrofolate reductase: folA.
- Dihydrofolate <=> Folate. Dihydrofolate + NADP+ <=> Folate + NADPH + H+ (R02236, EC 1.5.1.3). Catalysed by dihydrofolate reductase: folA.
- 7,8-Dihydrobiopterin => Tetrahydrobiopterin. Tetrahydrobiopterin + NADP+ <=> 7,8-Dihydrobiopterin + NADPH + H+ (R11765, EC 1.5.1.3). Catalysed by dihydrofolate reductase: folA.
- Molybdoenzyme molybdenum cofactor => Cytidylyl molybdenum cofactor. Molybdoenzyme molybdenum cofactor + CTP <=> Cytidylyl molybdenum cofactor + Diphosphate (R11582, EC 2.7.7.76). Catalysed by molybdenum cofactor cytidylyltransferase: CLH_0610, CLH_1098.
- THF-polyglutamate <=> THF-polyglutamate. ATP + THF-polyglutamate(n) + L-Glutamate <=> ADP + Orthophosphate + THF-polyglutamate(n+1) (R04241, EC 6.3.2.17). Catalysed by dihydrofolate synthase / folylpolyglutamate synthase: CLH_2272.
